Pathway: Thiamine metabolism - Streptococcus dysgalactiae subsp. equisimilis 167
KEGG pathway sdq00730
Organism: Streptococcus dysgalactiae subsp. equisimilis 167 (Prokaryotes > Bacteria > Bacilli > Streptococcus)
Genes are placed on KEGG's reference pathway by orthology. The organism may not use every step.
Class: Metabolism > Metabolism of cofactors and vitamins

Reactions:
  Adenylyl-[sulfur-carrier protein] => Thiocarboxy-[sulfur-carrier protein]. [Enzyme]-S-sulfanylcysteine + Adenylyl-[sulfur-carrier protein] + Reduced acceptor <=> AMP + Thiocarboxy-[sulfur-carrier protein] + [Enzyme]-cysteine + Acceptor (R07461, EC 2.8.1.4). Catalysed by tRNA uracil 4-sulfurtransferase: thiI (SDSE167_0849).
  Thiamin monophosphate => Thiamine. Thiamin monophosphate + H2O <=> Thiamine + Orthophosphate (R02135, EC 3.1.3.100). Catalysed by ribosome biogenesis GTPase / thiamine phosphate phosphatase: SDSE167_2011.
  Thiamin diphosphate => Thiamin monophosphate. Thiamin diphosphate + H2O <=> Thiamin monophosphate + Orthophosphate (R00615, EC 3.6.1.-). Catalysed by ribosome biogenesis GTPase / thiamine phosphate phosphatase: SDSE167_2011.
  Thiamin diphosphate => Thiamin triphosphate. Thiamin diphosphate + ADP <=> Thiamin triphosphate + AMP (R11319, EC 2.7.4.3). Catalysed by adenylate kinase: adk (SDSE167_0095).
  [Enzyme]-cysteine + L-Cysteine => [Enzyme]-S-sulfanylcysteine. [Enzyme]-cysteine + L-Cysteine <=> [Enzyme]-S-sulfanylcysteine + L-Alanine (R07460, EC 2.8.1.7). Catalysed by cysteine desulfurase: nifS2 (SDSE167_0981), nifS1 (SDSE167_0848).
